One subsystem of EMBL GEMs Lactobacillus antri DSM 16041, a genome-scale metabolic model of Lactobacillus antri DSM 16041: 35 reactions and 17 genes.
The model file names no subsystems; reactions are grouped by the subsystem or pathway that their identifiers have in BiGG, VMH, KEGG or MetaCyc, so a group may be only a fragment of its pathway.

1. Acetaldehyde reversible transport
   Acetaldehyde [extracellular space] ⇌ Acetaldehyde [cytosol]
   Genes: none (spontaneous)

2. N-acetylneuraminate proton symport
   N-Acetylneuraminate [extracellular space] + H+ [extracellular space] → N-Acetylneuraminate [cytosol] + H+ [cytosol]
   Genes: WP_007124808.1

3. Alpha ketoglutaratemalate transporter
   2-Oxoglutarate [cytosol] + L-Malate [extracellular space] ⇌ L-Malate [cytosol] + 2-Oxoglutarate [extracellular space]
   Genes: WP_007124050.1

4. L arganine reversible transport via proton symport
   L-Arginine [extracellular space] + H+ [extracellular space] → L-Arginine [cytosol] + H+ [cytosol]
   Genes: WP_007123960.1

5. ARGtiDF
   L-Arginine [extracellular space] ⇌ L-Arginine [cytosol]
   Genes: WP_007124810.1

6. Butyrate transport via proton symport, reversible
   Butyrate (n-C4:0) [extracellular space] + H+ [extracellular space] ⇌ Butyrate (n-C4:0) [cytosol] + H+ [cytosol]

7. Benzoate transport (diffusion)
   Benzoate [extracellular space] ⇌ Benzoate [cytosol]
   Genes: none (spontaneous)

8. CO2 transporter via diffusion
   CO2 [extracellular space] ⇌ CO2 [cytosol]
   Genes: none (spontaneous)

9. Cytidine transport in via sodium symport
   Cytidine [extracellular space] + Sodium [extracellular space] → Cytidine [cytosol] + Sodium [cytosol]
   Genes: WP_007123641.1

10. M-diaminopimelic acid ABC transport
   ATP [cytosol] + H2O [cytosol] + Meso-2,6-Diaminoheptanedioate [extracellular space] → Meso-2,6-Diaminoheptanedioate [cytosol] + ADP [cytosol] + H+ [cytosol] + Phosphate [cytosol]

11. Deoxycytidine transport in via proton symport
   Deoxycytidine [extracellular space] + H+ [extracellular space] → Deoxycytidine [cytosol] + H+ [cytosol]

12. D lactate transport via proton symport
   H+ [extracellular space] + D-Lactate [extracellular space] ⇌ H+ [cytosol] + D-Lactate [cytosol]

13. Glyceraldehyde facilitated diffusion
   D-Glyceraldehyde [extracellular space] ⇌ D-Glyceraldehyde [cytosol]
   Genes: WP_007122989.1

14. Glycerol transport via channel
   Glycerol [cytosol] ⇌ Glycerol [extracellular space]
   Genes: WP_007122989.1

15. Glycine reversible transport via proton symport
   Glycine [extracellular space] + H+ [extracellular space] ⇌ Glycine [cytosol] + H+ [cytosol]
   Genes: WP_007124665.1 or WP_040458645.1

16. Guanine transport
   Guanine [extracellular space] ⇌ Guanine [cytosol]

17. H2O transport via diffusion
   H2O [extracellular space] ⇌ H2O [cytosol]
   Genes: none (spontaneous)

18. H2St
   Hydrogen sulfide [extracellular space] ⇌ Hydrogen sulfide [cytosol]
   Genes: none (spontaneous)

19. Lactose transport via proton symport
   H+ [extracellular space] + Lactose [extracellular space] ⇌ H+ [cytosol] + Lactose [cytosol]
   Genes: WP_040458718.1

20. L lysine reversible transport via proton symport
   H+ [extracellular space] + L-Lysine [extracellular space] → H+ [cytosol] + L-Lysine [cytosol]
   Genes: WP_007124090.1

21. LYStiDF
   L-Lysine [extracellular space] ⇌ L-Lysine [cytosol]
   Genes: WP_007124810.1

22. Melibiose transport in via symport
   H+ [extracellular space] + Melibiose [extracellular space] → H+ [cytosol] + Melibiose [cytosol]
   Genes: WP_007123874.1

23. Sodium proton antiporter  HNA is 11
   Sodium [cytosol] + H+ [extracellular space] → H+ [cytosol] + Sodium [extracellular space]
   Genes: WP_040458621.1 or WP_040458832.1

24. Sodium proton antiporter (H:NA is 1.5)
   2 Sodium [cytosol] + 3 H+ [extracellular space] → 3 H+ [cytosol] + 2 Sodium [extracellular space]
   Genes: WP_007123908.1

25. Ammonia reversible transport
   Ammonium [extracellular space] ⇌ Ammonium [cytosol]
   Genes: none (spontaneous)

26. Nmntp
   H+ [extracellular space] + NMN [extracellular space] → H+ [cytosol] + NMN [cytosol]
   Genes: WP_007123172.1

27. O2 transport  diffusion
   O2 [extracellular space] ⇌ O2 [cytosol]
   Genes: none (spontaneous)

28. Spermidine transport out via proton antiport
   Spermidine [cytosol] + H+ [extracellular space] → H+ [cytosol] + Spermidine [extracellular space]
   Genes: WP_040459054.1

29. Thymidine transport in via sodium symport
   Sodium [extracellular space] + Thymidine [extracellular space] → Sodium [cytosol] + Thymidine [cytosol]
   Genes: WP_007123641.1

30. Thiamine transport in via proton symport
   H+ [extracellular space] + Thiamin [extracellular space] → H+ [cytosol] + Thiamin [cytosol]

31. L-threonine  via sodium symport
   Sodium [extracellular space] + L-Threonine [extracellular space] → Sodium [cytosol] + L-Threonine [cytosol]

32. Urea transport via facilitate diffusion
   Urea [extracellular space] ⇌ Urea [cytosol]
   Genes: WP_007122989.1

33. Uridine transport in via sodium symport
   Sodium [extracellular space] + Uridine [extracellular space] → Sodium [cytosol] + Uridine [cytosol]
   Genes: WP_007123641.1

34. Ornithine transport via diffusion
   Ornithine [extracellular space] ⇌ Ornithine [cytosol]
   Genes: WP_007124810.1

35. Putrescine/ornithine antiporter
   Ornithine [cytosol] + Putrescine [extracellular space] ⇌ Putrescine [cytosol] + Ornithine [extracellular space]
   Genes: WP_007123539.1

Subsystem: Transport, extracellular